Thiamine metabolism in an organism or community that the file does not name
Subsystem of SRR9274623.asm1 (Gibbons-Lab/2021_microbiome_course_data), a genome-scale metabolic model of an organism or community that the file does not name. It holds 4 reactions and 2 genes.
The model file names no subsystems; reactions are grouped by the subsystem or pathway that their identifiers have in BiGG, VMH, KEGG or MetaCyc, so a group may be only a fragment of its pathway.

1. Thiamin phosphatase (THMP), EC 3.1.3.2
   H2O + Thiamin monophosphate -> Phosphate + Thiamin  (cytosol)

2. Thiamine diphosphokinase (TMDPK), EC 2.7.6.2
   ATP + Thiamin -> AMP + H+ + Thiamine diphosphate  (cytosol)
   Genes: k141_25_34

3. Thiaminase (TMN), EC 3.5.99.2
   H2O + Thiamin -> 4-Amino-5-hydroxymethyl-2-methylpyrimidine + 4-Methyl-5-(2-hydroxyethyl)-thiazole + H+  (cytosol)
   Genes: k141_33_53

4. 4 amino 5 hydroxymethyl 2 methylpyrimidine synthetase (AHMMPS)
   5-amino-1-(5-phospho-D-ribosyl)imidazole + 2 H+ -> 4-Amino-5-hydroxymethyl-2-methylpyrimidine + Glycolaldehyde + Phosphate  (cytosol)

Genes: k141_25_34, k141_33_53